blankName (saracardoso/Metabolic_Models): Fatty acid activation (endoplasmic reticular)
Organism: Homo sapiens
55 reactions and 11 genes.

- AMP + lauroyl-CoA + PPi => ATP + CoA + lauric acid in the endoplasmic reticulum. MAR02942 (EC 6.2.1.3), encoded by ACSL4 or ACSBG1 or ACSL3 or ACSBG2 or SLC27A2 or ACSL1 or ACSL6 or ACSL5 or MEIKIN. Closed in the default model.
- AMP + PPi + tridecanoyl-CoA => ATP + CoA + tridecylic acid in the endoplasmic reticulum. MAR02943 (EC 6.2.1.3), encoded by ACSL4 or ACSBG1 or ACSL3 or ACSBG2 or SLC27A2 or ACSL1 or ACSL6 or ACSL5 or MEIKIN. Closed in the default model.
- AMP + myristoyl-CoA + PPi => ATP + CoA + myristic acid in the endoplasmic reticulum. MAR02944 (EC 6.2.1.3), encoded by ACSL4 or ACSBG1 or ACSL3 or ACSBG2 or SLC27A2 or ACSL1 or ACSL6 or ACSL5 or MEIKIN. Closed in the default model.
- 5-tetradecenoyl-CoA + AMP + PPi => ATP + CoA + physeteric acid in the endoplasmic reticulum. MAR02945 (EC 6.2.1.3), encoded by ACSL4 or ACSBG1 or ACSL3 or ACSBG2 or SLC27A2 or ACSL1 or ACSL6 or ACSL5 or MEIKIN. Closed in the default model.
- (9E)-tetradecenoic acid + ATP + CoA => (9E)-tetradecenoyl-CoA + AMP + PPi in the endoplasmic reticulum. MAR02946 (EC 6.2.1.3), encoded by ACSL4 or ACSBG1 or ACSL3 or ACSBG2 or SLC27A2 or ACSL1 or ACSL6 or ACSL5 or MEIKIN. Closed in the default model.
- (7Z)-tetradecenoic acid + ATP + CoA => (7Z)-tetradecenoyl-CoA + AMP + PPi in the endoplasmic reticulum. MAR02947 (EC 6.2.1.3), encoded by ACSL4 or ACSBG1 or ACSL3 or ACSBG2 or SLC27A2 or ACSL1 or ACSL6 or ACSL5 or MEIKIN. Closed in the default model.
- AMP + pentadecanoyl-CoA + PPi => ATP + CoA + pentadecylic acid in the endoplasmic reticulum. MAR02948 (EC 6.2.1.3), encoded by ACSL4 or ACSBG1 or ACSL3 or ACSBG2 or SLC27A2 or ACSL1 or ACSL6 or ACSL5 or MEIKIN. Closed in the default model.
- AMP + palmitoyl-CoA + PPi => ATP + CoA + palmitate in the endoplasmic reticulum. MAR02949 (EC 6.2.1.3), encoded by ACSL4 or ACSBG1 or ACSL3 or ACSBG2 or SLC27A2 or ACSL1 or ACSL6 or ACSL5 or MEIKIN. PMID 8584017, 10548543, 17379924, 17681178, 10548543. Closed in the default model.
- 7-hexadecenoyl-CoA + AMP + PPi => 7-palmitoleic acid + ATP + CoA in the endoplasmic reticulum. MAR02951 (EC 6.2.1.3), encoded by ACSL4 or ACSBG1 or ACSL3 or ACSBG2 or SLC27A2 or ACSL1 or ACSL6 or ACSL5 or MEIKIN. Closed in the default model.
- AMP + palmitoleoyl-CoA + PPi => ATP + CoA + palmitolate in the endoplasmic reticulum. MAR02952 (EC 6.2.1.3), encoded by ACSL4 or ACSBG1 or ACSL3 or ACSBG2 or SLC27A2 or ACSL1 or ACSL6 or ACSL5 or MEIKIN. PMID 8584017, 9784915, 10479480. Closed in the default model.
- AMP + heptadecanoyl-CoA + PPi => ATP + CoA + margaric acid in the endoplasmic reticulum. MAR02954 (EC 6.2.1.3), encoded by ACSL4 or ACSBG1 or ACSL3 or ACSBG2 or SLC27A2 or ACSL1 or ACSL6 or ACSL5 or MEIKIN. Closed in the default model.
- (10Z)-heptadecenoic acid + ATP + CoA => (10Z)-heptadecenoyl-CoA + AMP + PPi in the endoplasmic reticulum. MAR02955 (EC 6.2.1.3), encoded by ACSL4 or ACSBG1 or ACSL3 or ACSBG2 or SLC27A2 or ACSL1 or ACSL6 or ACSL5 or MEIKIN. Closed in the default model.
- 9-heptadecenoyl-CoA + AMP + PPi => 9-heptadecylenic acid + ATP + CoA in the endoplasmic reticulum. MAR02956 (EC 6.2.1.3), encoded by ACSL4 or ACSBG1 or ACSL3 or ACSBG2 or SLC27A2 or ACSL1 or ACSL6 or ACSL5 or MEIKIN. Closed in the default model.
- AMP + PPi + stearoyl-CoA => ATP + CoA + stearate in the endoplasmic reticulum. MAR02957 (EC 6.2.1.3), encoded by ACSL4 or ACSBG1 or ACOT2 or ACSL3 or ACSBG2 or SLC27A2 or ACSL1 or ACSL6 or ACOT4 or ACSL5 or MEIKIN. PMID 8584017. Closed in the default model.
- ATP + CoA + oleate => AMP + oleoyl-CoA + PPi in the endoplasmic reticulum. MAR02959 (EC 6.2.1.3), encoded by ACSL4 or ACSBG1 or ACSL3 or ACSBG2 or SLC27A2 or ACSL1 or ACSL6 or ACSL5 or MEIKIN. PMID 8584017.
- (9E)-octadecenoyl-CoA + AMP + PPi => ATP + CoA + elaidate in the endoplasmic reticulum. MAR02961 (EC 6.2.1.3), encoded by ACSL4 or ACSBG1 or ACSL3 or ACSBG2 or SLC27A2 or ACSL1 or ACSL6 or ACSL5 or MEIKIN. Closed in the default model.
- (13Z)-octadecenoic acid + ATP + CoA => (13Z)-octadecenoyl-CoA + AMP + PPi in the endoplasmic reticulum. MAR02962 (EC 6.2.1.3), encoded by ACSL4 or ACSBG1 or ACSL3 or ACSBG2 or SLC27A2 or ACSL1 or ACSL6 or ACSL5 or MEIKIN. Closed in the default model.
- AMP + cis-vaccenoyl-CoA + PPi => ATP + cis-vaccenic acid + CoA in the endoplasmic reticulum. MAR02963 (EC 6.2.1.3), encoded by ACSL4 or ACSBG1 or ACSL3 or ACSBG2 or SLC27A2 or ACSL1 or ACSL6 or ACSL5 or MEIKIN. Closed in the default model.
- (6Z,9Z)-octadecadienoic acid + ATP + CoA => (6Z,9Z)-octadecadienoyl-CoA + AMP + PPi in the endoplasmic reticulum. MAR02964 (EC 6.2.1.3), encoded by ACSL4 or ACSBG1 or ACSL3 or ACSBG2 or SLC27A2 or ACSL1 or ACSL6 or ACSL5 or MEIKIN. Closed in the default model.
- AMP + nonadecanoyl-CoA + PPi => ATP + CoA + nonadecylic acid in the endoplasmic reticulum. MAR02965 (EC 6.2.1.3), encoded by ACSL4 or ACSBG1 or ACSL3 or ACSBG2 or SLC27A2 or ACSL1 or ACSL6 or ACSL5 or MEIKIN. Closed in the default model.
- AMP + eicosanoyl-CoA + PPi => ATP + CoA + eicosanoate in the endoplasmic reticulum. MAR02966 (EC 6.2.1.3), encoded by ACSL4 or ACSBG1 or ACSL3 or ACSBG2 or SLC27A2 or ACSL1 or ACSL6 or ACSL5 or MEIKIN. Closed in the default model.
- (11Z)-eicosenoyl-CoA + AMP + PPi => ATP + cis-gondoic acid + CoA in the endoplasmic reticulum. MAR02967 (EC 6.2.1.3), encoded by ACSL4 or ACSBG1 or ACSL3 or ACSBG2 or SLC27A2 or ACSL1 or ACSL6 or ACSL5 or MEIKIN. Closed in the default model.
- (13Z)-eicosenoic acid + ATP + CoA => (13Z)-eicosenoyl-CoA + AMP + PPi in the endoplasmic reticulum. MAR02968 (EC 6.2.1.3), encoded by ACSL4 or ACSBG1 or ACSL3 or ACSBG2 or SLC27A2 or ACSL1 or ACSL6 or ACSL5 or MEIKIN. Closed in the default model.
- 9-eicosenoic acid + ATP + CoA => 9-eicosenoyl-CoA + AMP + PPi in the endoplasmic reticulum. MAR02969 (EC 6.2.1.3), encoded by ACSL4 or ACSBG1 or ACSL3 or ACSBG2 or SLC27A2 or ACSL1 or ACSL6 or ACSL5 or MEIKIN. Closed in the default model.
- (8Z,11Z)-eicosadienoyl-CoA + AMP + PPi => 8,11-eicosadienoic acid + ATP + CoA in the endoplasmic reticulum. MAR02970 (EC 6.2.1.3), encoded by ACSL4 or ACSBG1 or ACSL3 or ACSBG2 or SLC27A2 or ACSL1 or ACSL6 or ACSL5 or MEIKIN. Closed in the default model.
- (5Z,8Z,11Z)-eicosatrienoyl-CoA + AMP + PPi => ATP + CoA + mead acid in the endoplasmic reticulum. MAR02971 (EC 6.2.1.3), encoded by ACSL4 or ACSBG1 or ACSL3 or ACSBG2 or SLC27A2 or ACSL1 or ACSL6 or ACSL5 or MEIKIN. Closed in the default model.
- AMP + heneicosanoyl-CoA + PPi => ATP + CoA + henicosanoic acid in the endoplasmic reticulum. MAR02972 (EC 6.2.1.3), encoded by ACSL4 or ACSBG1 or ACSL3 or ACSBG2 or SLC27A2 or ACSL1 or ACSL6 or ACSL5 or MEIKIN. Closed in the default model.
- AMP + docosanoyl-CoA + PPi => ATP + behenic acid + CoA in the endoplasmic reticulum. MAR02973 (EC 6.2.1.3), encoded by ACSL4 or ACSBG1 or ACSL3 or ACSBG2 or SLC27A2 or ACSL1 or ACSL6 or ACSL5 or MEIKIN. Closed in the default model.
- (13Z)-docosenoyl-CoA + AMP + PPi => ATP + cis-erucic acid + CoA in the endoplasmic reticulum. MAR02974 (EC 6.2.1.3), encoded by ACSL4 or ACSBG1 or ACSL3 or ACSBG2 or SLC27A2 or ACSL1 or ACSL6 or ACSL5 or MEIKIN. Closed in the default model.
- (11Z)-docosenoyl-CoA + AMP + PPi => ATP + cis-cetoleic acid + CoA in the endoplasmic reticulum. MAR02975 (EC 6.2.1.3), encoded by ACSL4 or ACSBG1 or ACSL3 or ACSBG2 or SLC27A2 or ACSL1 or ACSL6 or ACSL5 or MEIKIN. Closed in the default model.
- AMP + PPi + tricosanoyl-CoA => ATP + CoA + tricosanoic acid in the endoplasmic reticulum. MAR02976 (EC 6.2.1.3), encoded by ACSL4 or ACSBG1 or ACSL3 or ACSBG2 or SLC27A2 or ACSL1 or ACSL6 or ACSL5 or MEIKIN. Closed in the default model.
- AMP + PPi + tetracosanoyl-CoA => ATP + CoA + lignocerate in the endoplasmic reticulum. MAR02977 (EC 6.2.1.3), encoded by ACSL4 or ACSBG1 or ACSL3 or ACSBG2 or SLC27A2 or ACSL1 or ACSL6 or ACSL5 or MEIKIN. Closed in the default model.
- (15Z)-tetracosenoyl-CoA + AMP + PPi => ATP + CoA + nervonic acid in the endoplasmic reticulum. MAR02978 (EC 6.2.1.3), encoded by ACSL4 or ACSBG1 or ACSL3 or ACSBG2 or SLC27A2 or ACSL1 or ACSL6 or ACSL5 or MEIKIN. Closed in the default model.
- AMP + hexacosanoyl-CoA + PPi => ATP + cerotic acid + CoA in the endoplasmic reticulum. MAR02979 (EC 6.2.1.3), encoded by ACSL4 or ACSBG1 or ACSL3 or ACSBG2 or SLC27A2 or ACSL1 or ACSL6 or ACSL5 or MEIKIN. Closed in the default model.
- AMP + hexacosenoyl-CoA + PPi => ATP + CoA + ximenic acid in the endoplasmic reticulum. MAR02980 (EC 6.2.1.3), encoded by ACSL4 or ACSBG1 or ACSL3 or ACSBG2 or SLC27A2 or ACSL1 or ACSL6 or ACSL5 or MEIKIN. Closed in the default model.
- AMP + linolenoyl-CoA + PPi <=> ATP + CoA + linolenate in the endoplasmic reticulum. MAR02981 (EC 6.2.1.3), encoded by ACSL4 or ACSBG1 or ACSL3 or ACSBG2 or SLC27A2 or ACSL1 or ACSL6 or ACSL5 or MEIKIN.
- (6Z,9Z,12Z,15Z)-octadecatetraenoyl-CoA + AMP + PPi <=> ATP + CoA + stearidonic acid in the endoplasmic reticulum. MAR02982 (EC 6.2.1.3), encoded by ACSL4 or ACSBG1 or ACSL3 or ACSBG2 or SLC27A2 or ACSL1 or ACSL6 or ACSL5 or MEIKIN.
- (8Z,11Z,14Z,17Z)-eicosatetraenoyl-CoA + AMP + PPi => ATP + CoA + omega-3-arachidonic acid in the endoplasmic reticulum. MAR02983 (EC 6.2.1.3), encoded by ACSL4 or ACSBG1 or ACSL3 or ACSBG2 or SLC27A2 or ACSL1 or ACSL6 or ACSL5 or MEIKIN. Closed in the default model.
- (5Z,8Z,11Z,14Z,17Z)-eicosapentaenoyl-CoA + AMP + PPi => ATP + CoA + EPA in the endoplasmic reticulum. MAR02984 (EC 6.2.1.3), encoded by ACSL4 or ACSBG1 or ACSL3 or ACSBG2 or SLC27A2 or ACSL1 or ACSL6 or ACSL5 or MEIKIN. PMID 10479480, 9784915, 10479480, 9784915. Closed in the default model.
- (7Z,10Z,13Z,16Z,19Z)-docosapentaenoyl-CoA + AMP + PPi => ATP + CoA + DPA in the endoplasmic reticulum. MAR02985 (EC 6.2.1.3), encoded by ACSL4 or ACSBG1 or ACSL3 or ACSBG2 or SLC27A2 or ACSL1 or ACSL6 or ACSL5 or MEIKIN. Closed in the default model.
- (9Z,12Z,15Z,18Z,21Z)-TPA + ATP + CoA => (9Z,12Z,15Z,18Z,21Z)-tetracosapentaenoyl-CoA + AMP + PPi in the endoplasmic reticulum. MAR02986 (EC 6.2.1.3), encoded by ACSL4 or ACSBG1 or ACSL3 or ACSBG2 or SLC27A2 or ACSL1 or ACSL6 or ACSL5 or MEIKIN. Closed in the default model.
- (6Z,9Z,12Z,15Z,18Z,21Z)-THA + ATP + CoA => (6Z,9Z,12Z,15Z,18Z,21Z)-tetracosahexaenoyl-CoA + AMP + PPi in the endoplasmic reticulum. MAR02987 (EC 6.2.1.3), encoded by ACSL4 or ACSBG1 or ACSL3 or ACSBG2 or SLC27A2 or ACSL1 or ACSL6 or ACSL5 or MEIKIN. PMID 9784915, 9784915. Closed in the default model.
- (4Z,7Z,10Z,13Z,16Z,19Z)-docosahexaenoyl-CoA + AMP + PPi => ATP + CoA + DHA in the endoplasmic reticulum. MAR02988 (EC 6.2.1.3), encoded by ACSL4 or ACSBG1 or ACSL3 or ACSBG2 or SLC27A2 or ACSL1 or ACSL6 or ACSL5 or MEIKIN. Closed in the default model.
- (11Z,14Z,17Z)-eicosatrienoic acid + ATP + CoA => (11Z,14Z,17Z)-eicosatrienoyl-CoA + AMP + PPi in the endoplasmic reticulum. MAR02989 (EC 6.2.1.3), encoded by ACSL4 or ACSBG1 or ACSL3 or ACSBG2 or SLC27A2 or ACSL1 or ACSL6 or ACSL5 or MEIKIN. Closed in the default model.
- 13,16,19-docosatrienoic acid + ATP + CoA => 13,16,19-docosatrienoyl-CoA + AMP + PPi in the endoplasmic reticulum. MAR02990 (EC 6.2.1.3), encoded by ACSL4 or ACSBG1 or ACSL3 or ACSBG2 or SLC27A2 or ACSL1 or ACSL6 or ACSL5 or MEIKIN. Closed in the default model.
- AMP + linoleoyl-CoA + PPi => ATP + CoA + linoleate in the endoplasmic reticulum. MAR02991 (EC 6.2.1.3), encoded by ACSL4 or ACSBG1 or ACSL3 or ACSBG2 or SLC27A2 or ACSL1 or ACSL6 or ACSL5 or MEIKIN. PMID 8584017. Closed in the default model.
- AMP + gamma-linolenoyl-CoA + PPi => ATP + CoA + gamma-linolenate in the endoplasmic reticulum. MAR02992 (EC 6.2.1.3), encoded by ACSL4 or ACSBG1 or ACSL3 or ACSBG2 or SLC27A2 or ACSL1 or ACSL6 or ACSL5 or MEIKIN. PMID 8584017. Closed in the default model.
- AMP + dihomo-gamma-linolenoyl-CoA + PPi => ATP + CoA + dihomo-gamma-linolenate in the endoplasmic reticulum. MAR02994 (EC 6.2.1.3), encoded by ACSL4 or ACSBG1 or ACSL3 or ACSBG2 or SLC27A2 or ACSL1 or ACSL6 or ACSL5 or MEIKIN. Closed in the default model.
- AMP + arachidonyl-CoA + PPi => arachidonate + ATP + CoA in the endoplasmic reticulum. MAR02996 (EC 6.2.1.3), encoded by ACSL4 or ACSBG1 or ACSL3 or ACSBG2 or SLC27A2 or ACSL1 or ACSL6 or ACSL5 or MEIKIN. PMID 8584017, 12525535, 11889465. Closed in the default model.
- (7Z,10Z,13Z,16Z)-docosatetraenoyl-CoA + AMP + PPi => adrenic acid + ATP + CoA in the endoplasmic reticulum. MAR02998 (EC 6.2.1.3), encoded by ACSL4 or ACSBG1 or ACSL3 or ACSBG2 or SLC27A2 or ACSL1 or ACSL6 or ACSL5 or MEIKIN. Closed in the default model.
- (9Z,12Z,15Z,18Z)-TTA + ATP + CoA => (9Z,12Z,15Z,18Z)-tetracosatetraenoyl-CoA + AMP + PPi in the endoplasmic reticulum. MAR02999 (EC 6.2.1.3), encoded by ACSL4 or ACSBG1 or ACSL3 or ACSBG2 or SLC27A2 or ACSL1 or ACSL6 or ACSL5 or MEIKIN. Closed in the default model.
- (6Z,9Z,12Z,15Z,18Z)-TPA + ATP + CoA => (6Z,9Z,12Z,15Z,18Z)-tetracosapentaenoyl-CoA + AMP + PPi in the endoplasmic reticulum. MAR03000 (EC 6.2.1.3), encoded by ACSL4 or ACSBG1 or ACSL3 or ACSBG2 or SLC27A2 or ACSL1 or ACSL6 or ACSL5 or MEIKIN. PMID 10479480, 9784915, 10479480, 9784915. Closed in the default model.
- (4Z,7Z,10Z,13Z,16Z)-DPA + ATP + CoA => (4Z,7Z,10Z,13Z,16Z)-docosapentaenoyl-CoA + AMP + PPi in the endoplasmic reticulum. MAR03001 (EC 6.2.1.3), encoded by ACSL4 or ACSBG1 or ACSL3 or ACSBG2 or SLC27A2 or ACSL1 or ACSL6 or ACSL5 or MEIKIN. Closed in the default model.
- (11Z,14Z)-eicosadienoic acid + ATP + CoA => (11Z,14Z)-eicosadienoyl-CoA + AMP + PPi in the endoplasmic reticulum. MAR03002 (EC 6.2.1.3), encoded by ACSL4 or ACSBG1 or ACSL3 or ACSBG2 or SLC27A2 or ACSL1 or ACSL6 or ACSL5 or MEIKIN. Closed in the default model.
- (13Z,16Z)-docosadienoic acid + ATP + CoA => (13Z,16Z)-docosadienoyl-CoA + AMP + PPi in the endoplasmic reticulum. MAR03003 (EC 6.2.1.3), encoded by ACSL4 or ACSBG1 or ACSL3 or ACSBG2 or SLC27A2 or ACSL1 or ACSL6 or ACSL5 or MEIKIN. Closed in the default model.

Genes: ACSL4, ACSBG1, ACSL3, ACSBG2, SLC27A2, ACSL1, ACSL6, ACSL5, MEIKIN, ACOT2, ACOT4